One subsystem of Path2Models BMID000000141835, a genome-scale metabolic model of Gallibacterium anatis (strain UMN179): 10 reactions and 13 genes.
The model assigns no subsystems; reactions are grouped by the KEGG pathway of their KEGG reaction, so a group may be only a fragment of its pathway. Arrows are two-way because the pipeline did not curate directions.

reaction | equation | compartment | EC | gene rule | PMID
R07765 | H(+) + NADH(2-) + (2E)-Octadecenoyl-[acp] <-> Octadecanoyl-[acyl-carrier protein] + NAD(+) | intracellular | 1.3.1.93 | UMN179_01854 or UMN179_01298 | -
R07764 | H2O + (2E)-Octadecenoyl-[acp] <-> 3-Hydroxyoctadecanoyl-[acp] | intracellular | 4.2.1.134 | UMN179_01878 | -
R07763 | H(+) + 3-Oxostearoyl-[acp] + NADPH <-> 3-Hydroxyoctadecanoyl-[acp] + NADP(+) | intracellular | 1.1.1.100 | UMN179_00974 | -
R07759 | H(+) + 3-oxooctadecanoyl-CoA(4-) + NADPH <-> 3-hydroxyoctadecanoyl-CoA(4-) + NADP(+) | intracellular | 1.1.1.-, 1.1.1.211, 1.1.1.330 | UMN179_00974 | -
R07762 | CO(2) + 3-Oxostearoyl-[acp] + holo-[acyl-carrier protein] <-> carboxyacetyl-[acyl-carrier protein] + palmitoyl-[acyl-carrier protein] | intracellular | 2.3.1.179, 2.3.1.199, 2.3.1.41 | UMN179_00311 | -
R07951 | H2O + (2E,6Z,9Z,12Z,15Z,18Z)-Tetracosahexa-2,6,9,12,15,18-enoyl-CoA <-> (6Z,9Z,12Z,15Z,18Z)-3-Hydroxytetracosapenta-6,9,12,15,18-enoyl-CoA | intracellular | 4.2.1.- | UMN179_01473 | -
Palmitoyl-CoA hydrolase | H2O + palmitoyl-CoA <-> H(+) + palmitate + CoA | intracellular | 3.1.2.2, 3.1.2.22 | UMN179_01844 or UMN179_00172 or UMN179_00122 or UMN179_02152 or MetaCyc_GHKG_791_MONOMER or MetaCyc_GHKG_1897_MONOMER or MetaCyc_GHKG_2098_MONOMER | -
Stearoyl-CoA hydrolase | H2O + stearoyl-CoA(4-) <-> H(+) + CoA + stearate | intracellular | 3.1.2.2, 3.1.2.20 | UMN179_00172 | -
Oleoyl-CoA hydrolase | H2O + oleoyl-CoA(4-) <-> H(+) + CoA + oleate | intracellular | 3.1.2.-, 3.1.2.2, 3.1.2.20 | UMN179_00172 | -
R07935 | H2O + (2E,6Z,9Z,12Z,15Z,18Z,21Z)-Tetracosahepta-2,6,9,12,15,18,21-enoyl- CoA <-> (6Z,9Z,12Z,15Z,18Z,21Z)-3-Hydroxytetracosahexa-6,9,12,15,18,21- enoyl-CoA | intracellular | 4.2.1.-, 4.2.1.74 | UMN179_01473 | -

Subsystem: Biosynthesis of unsaturated fatty acids